Phosphatidylethanolamine Biosynthesis PE(20:4(8Z,11Z,14Z,17Z)/22:2(13Z,16Z)) (SMP0087853, PW088872)

Organism: Rattus norvegicus
Category: Metabolite Pathway / Metabolic
Propagated by homology from PW016471

Summary
Phosphatidylethanolamines (PE) are a class of phospholipids that incorporate a phosphoric acid headgroup into a diacylglycerol backbone. They are the second most abundant phospholipid in eukaryotic cell membranes, and contrary to phosphatidylcholine, it is concentrated with phosphatidylserine in the cell membrane's inner leaflet. In the visualization, all enzymes that are dark green in colour are membrane-localized. The first pathway synthesizes phosphatidylethanolamine from ethanolamine via the Kennedy pathway. First, the cytosol-localized enzyme choline/ethanolamine kinase catalyzes the conversion of choline into phosphocholine. Second, choline-phosphate cytidylyltransferase, localized to the endoplasmic reticulum membrane, catalyzes the conversion of phosphocholine to CDP-choline. Last, choline/ethanolaminephosphotransferase catalyzes phosphatidylcholine biosynthesis from CDP-choline. It requires either magnesium or manganese ions as cofactors. Phosphatidylethanolamine is also synthesized from phosphatidylserine at the mitochondrial inner membrane by phosphatidylserine decarboxylase. Phosphatidylserine, itself, is synthesized using a base-exchange reaction with phosphatidylcholine. This reaction is catalyzed by phosphatidylserine synthase which is located in the endoplasmic reticulum membrane.

Proteins
Phosphatidylserine decarboxylase proenzyme, mitochondrial (Pisd, D3ZAW2); Phosphatidylserine synthase 1 (Ptdss1, Q5PQL5); Ethanolamine-phosphate cytidylyltransferase (Pcyt2, O88637); Choline kinase alpha (Chka, Q01134); Cholinephosphotransferase 1 (Chpt1, Q66H21)

Metabolites
Adenosine diphosphate; Adenosine triphosphate; CDP-Ethanolamine; Carbon dioxide; Choline; Cytidine monophosphate; Cytidine triphosphate; DG(20:4(8Z,11Z,14Z,17Z)/22:2(13Z,16Z)/0:0); Ethanolamine; Hydrogen Ion; L-Serine; O-Phosphoethanolamine; PC(20:4(8Z,11Z,14Z,17Z)/22:2(13Z,16Z)); PE(20:4(8Z,11Z,14Z,17Z)/22:2(13Z,16Z)); PS(20:4(8Z,11Z,14Z,17Z)/22:2(13Z,16Z)); Pyrophosphate

Reactions
1. L-Serine + PC(20:4(8Z,11Z,14Z,17Z)/22:2(13Z,16Z)) => Choline + PS(20:4(8Z,11Z,14Z,17Z)/22:2(13Z,16Z)); catalyst: Phosphatidylserine synthase 1 (Ptdss1); EC 2.7.8.-
2. Transport: PS(20:4(8Z,11Z,14Z,17Z)/22:2(13Z,16Z)) [Endoplasmic Reticulum Membrane] => PS(20:4(8Z,11Z,14Z,17Z)/22:2(13Z,16Z)) [Mitochondrial Inner Membrane]
3. PS(20:4(8Z,11Z,14Z,17Z)/22:2(13Z,16Z)) => PE(20:4(8Z,11Z,14Z,17Z)/22:2(13Z,16Z)) + Carbon dioxide; catalyst: Phosphatidylserine decarboxylase proenzyme, mitochondrial (Pisd)
4. Transport: PE(20:4(8Z,11Z,14Z,17Z)/22:2(13Z,16Z)) [Endoplasmic Reticulum Membrane] => PE(20:4(8Z,11Z,14Z,17Z)/22:2(13Z,16Z)) [Mitochondrial Inner Membrane]
5. Ethanolamine + Adenosine triphosphate => Adenosine diphosphate + Hydrogen Ion + O-Phosphoethanolamine; catalyst: Choline/ethanolamine kinase (Chka); EC 2.7.1.82
6. Cytidine triphosphate + O-Phosphoethanolamine => CDP-Ethanolamine + Pyrophosphate; catalyst: Ethanolamine-phosphate cytidylyltransferase (Pcyt2); EC 2.7.7.14
7. CDP-Ethanolamine + DG(20:4(8Z,11Z,14Z,17Z)/22:2(13Z,16Z)/0:0) => Cytidine monophosphate + PE(20:4(8Z,11Z,14Z,17Z)/22:2(13Z,16Z)); catalyst: Cholinephosphotransferase 1 (Chpt1)

Linked pathways
Phosphatidylcholine Biosynthesis via PC(20:4(8Z,11Z,14Z,17Z)/22:2(13Z,16Z))

References
PMID 15057822, PMID 15632090, PMID 22673903, PMID 15489334, PMID 6862014, PMID 2618245